cyclic electron flow in an organism or community that the file does not name
Subsystem of Oscillatoria-nigro-viridis (paromita98/RECONSTRUCTION-OF-GENOME-SCALE-METABOLIC-MODEL), a genome-scale metabolic model of an organism or community that the file does not name. It holds 5 reactions and 3 genes.

1. Plastoquinol:oxidized-plastocyanin oxidoreductase (rxn11995_c0), EC 7.1.1.6, 1.10.9.1
   Plastoquinol-1 + 2 Oxidized plastocyanin => 2 H+ + 2 Reduced plastocyanin + Plastoquinone-1  (cytosol)
   Genes: NC_019729_1_1654242_1653712

2. Plastoquinol:oxidized-plastocyanin oxidoreductase (rxn12059_c0), EC 7.1.1.6, 1.10.9.1
   2 Oxidized plastocyanin + Plastoquinol-9 => 2 H+ + 2 Reduced plastocyanin + Plastoquinone A  (cytosol)
   Genes: NC_019729_1_1654242_1653712

3. plastoquinol-plastocyanin reductase (rxn20595_c0), EC 7.1.1.6, 1.10.9.1
   2 H+ [cytosol] + 2 Oxidized-Plastocyanins [cytosol] + (all-E)-2,3-dimethyl-5-(3,7,11,15,19,23,27,31,35-nonamethyl-2,6,10,14,18,22,26,30,34-hexatricontanonaenyl)-1,4-benzenediol [cytosol] => 4 H+ [extracellular space] + (all-E)-2,3-dimethyl-5-(3,7,11,15,19,23,27,31,35-nonamethyl-2,6,10,14,18,22,26,30,34-hexatricontanonaenyl)-2,5-cyclohexadiene-1-4-dione [cytosol] + 2 Plastocyanin-Reduced [cytosol]
   Genes: NC_019729_1_1654242_1653712

4. plastocyanin:ferredoxin oxidoreductase (light-dependent) (rxn26754_c0), EC 1.97.1.12
   Oxidizedferredoxin + Plastocyanin-Reduced + hn => Reducedferredoxin + Oxidized-Plastocyanins  (cytosol)
   Genes: NC_019729_1_2409027_2406805 or NC_019729_1_2411432_2409141

5. plastoquinol-plastocyanin reductase (rxn37613_c0), EC 7.1.1.6, 1.10.9.1
   2 Oxidized-Plastocyanins + plastoquinol A => 4 H+ + Plastoquinone A + 2 Plastocyanin-Reduced  (cytosol)
   Genes: NC_019729_1_1654242_1653712

Genes: NC_019729_1_1654242_1653712, NC_019729_1_2409027_2406805, NC_019729_1_2411432_2409141